One subsystem of Path2Models BMID000000141634, a genome-scale metabolic model of Shewanella baltica (strain OS155 / ATCC BAA-1091): 10 reactions and 4 genes.
The model assigns no subsystems; reactions are grouped by the KEGG pathway of their KEGG reaction, so a group may be only a fragment of its pathway. Arrows are two-way because the pipeline did not curate directions.

1. 4-carboxymethylenebut-2-en-4-olide lactonohydrolase, EC 3.1.1.45
   H2O + trans-dienelactone ⇌ H(+) + maleylacetate  (intracellular)
   Genes: Sbal_3378 or MetaCyc_GCTA_875_MONOMER or MetaCyc_GCTA_3485_MONOMER

2. 4-Carboxymethylenebut-2-en-4-olide lactonohydrolase, EC 3.1.1.45
   H2O + 4-carboxylatomethylenebut-2-en-4-olide ⇌ H(+) + maleylacetate  (intracellular)
   Genes: Sbal_3378 or MetaCyc_GCTA_875_MONOMER or MetaCyc_GCTA_3485_MONOMER

3. 1,3,4,6-tetrachloro-1,4-cyclohexadiene chlorohydrolase, EC 3.8.1.5
   H2O + (3R,6R)-1,3,4,6-tetrachlorocyclohexa-1,4-diene ⇌ H(+) + 2,4,5-trichlorocyclohexa-2,5-dien-1-ol + Cl(-)  (intracellular)
   Genes: Sbal_1551

4. R05370, EC 3.8.1.5
   H2O + 2,4,5-trichlorocyclohexa-2,5-dien-1-ol ⇌ H(+) + Cl(-) + 2,5-dichloro-2,5-cyclohexadiene-1,4-diol  (intracellular)
   Genes: Sbal_1551

5. beta-hexachlorocyclohexane halidohydrolase, EC 3.8.1.5
   H2O + beta-hexachlorocyclohexane ⇌ H(+) + Cl(-) + beta-2,3,4,5,6-Pentachlorocyclohexanol  (intracellular)
   Genes: Sbal_1551

6. beta-2,3,4,5,6-Pentachlorocyclohexanol halidohydrolase, EC 3.8.1.5
   H2O + beta-2,3,4,5,6-Pentachlorocyclohexanol ⇌ H(+) + Cl(-) + beta-2,3,5,6-Tetrachloro-1,4-cyclohexanediol  (intracellular)
   Genes: Sbal_1551

7. 4-carboxymethylenebut-2-en-4-olide lactonohydrolase, EC 3.1.1.45
   H2O + 2,5-dichloro-trans-dienelactone ⇌ H(+) + 2,5-dichloro-4-oxohex-2-enedioate(2-)  (intracellular)
   Genes: Sbal_3378

8. R05511, EC 3.1.1.45
   H2O + cis-2-chloro-4-carboxylatomethylenebut-2-en-1,4-olide ⇌ H(+) + 2-chloromaleylacetate  (intracellular)
   Genes: Sbal_3378

9. Protoanemonin lactonohydrolase, EC 3.1.1.45
   H2O + protoanemonin ⇌ H(+) + cis-Acetylacrylate  (intracellular)
   Genes: Sbal_3378

10. 2,3,5-trichlorodienelactone lactonohydrolase, EC 3.1.1.45
   H2O + 2,3,5-Trichlorodienelactone ⇌ H(+) + 2,3,5-trichloromaleylacetic acid  (intracellular)
   Genes: Sbal_3378

Subsystem: Chlorocyclohexane and chlorobenzene degradation